One subsystem of AGORA2 Helicobacter pylori GAM100Ai, a genome-scale metabolic model of Helicobacter pylori GAM100Ai, version 2.01: 12 reactions and 16 genes.
Reactions are grouped by the subsystem they have in other AGORA2 strains.

1. Lysine biosynthesis AAA pathway 2/AcetylCoA to Lysine
   N2-Acetyl-L-aminoadipyl-delta-phosphate + NADPH => N2-Acetyl-L-aminoadipate semialdehyde + NADP+ + phosphate  (cytoplasm)
   Genes: HMPREF1391_RS06115 or WP_001918347.1
   MetaNetX MNXR22677

2. N2-(D-1-carboxylethyl)-L-lysine:NADP+ oxidoreductase (L-lysine-forming)
   H2O + Lysopine + NADP+ <=> H+ + L-lysine + NADPH + Pyruvate  (cytoplasm)
   Genes: HMPREF1391_RS04805 or WP_001918131.1

3. lysine decarboxylase, EC 4.1.1.18
   H+ + L-lysine => 1,5-Diaminopentane + CO2  (cytoplasm)
   Genes: HMPREF1391_RS05270 or WP_001158608.1
   MetaNetX MNXR3346

4. 4-hydroxy-tetrahydrodipicolinate synthase
   L-Aspartate 4-semialdehyde + Pyruvate <=> 4-hydroxy-tetrahydrodipicolinate + H2O + H+  (cytoplasm)
   Genes: 1159019.3.170.peg

5. 4-hydroxy-tetrahydrodipicolinate reductase
   4-hydroxy-tetrahydrodipicolinate + H+ + NADH <=> H2O + NAD+ + 2,3,4,5-Tetrahydrodipicolinate  (cytoplasm)
   Genes: 1159019.3.534.peg

6. tetrahydrodipicolinate succinylase, EC 2.3.1.117
   H2O + Succinyl-CoA + 2,3,4,5-Tetrahydrodipicolinate => CoA + N-Succinyl-2-L-amino-6-oxoheptanedioate  (cytoplasm)
   Genes: 1159019.3.961.peg
   MetaNetX MNXR5036

7. succinyldiaminopimelate transaminase, EC 2.6.1.17
   2-Oxoglutarate + N-Succinyl-LL-2,6-diaminoheptanedioate <=> L-glutamate + N-Succinyl-2-L-amino-6-oxoheptanedioate  (cytoplasm)
   Genes: 1159019.3.959_9.peg
   MetaNetX MNXR32377

8. N6-(L-1,3-Dicarboxypropyl)-L-lysine:NAD+ oxidoreductase
   H2O + NAD+ + L-saccharopinate(1-) <=> L-allysine + L-glutamate + H+ + NADH  (cytoplasm)
   Genes: WP_000557660.1
   MetaNetX MNXR70279

9. N-acetyl-L,L-diaminopimelate deacetylase, EC 3.5.1.47
   H2O + N6-Acetyl-LL-2,6-diaminoheptanedioate <=> LL-2,6-Diaminoheptanedioate + Acetate  (cytoplasm)
   Genes: 1159019.3.845_17.peg
   MetaNetX MNXR6536

10. diaminopimelate epimerase, EC 5.1.1.7
   LL-2,6-Diaminoheptanedioate <=> meso-2,6-Diaminoheptanedioate  (cytoplasm)
   Genes: HMPREF1391_RS06565 or WP_001918428.1
   MetaNetX MNXR1432

11. diaminopimelate decarboxylase, EC 4.1.1.20
   meso-2,6-Diaminoheptanedioate + H+ => CO2 + L-lysine  (cytoplasm)
   Genes: 1159019.3.174_21.peg
   MetaNetX MNXR1430

12. succinyl-diaminopimelate desuccinylase, EC 3.5.1.18
   H2O + N-Succinyl-LL-2,6-diaminoheptanedioate => LL-2,6-Diaminoheptanedioate + Succinate  (cytoplasm)
   Genes: 1159019.3.1087.peg
   MetaNetX MNXR4792

Genes: 1159019.3.534.peg, 1159019.3.170.peg, HMPREF1391_RS06115, WP_001918347.1, HMPREF1391_RS04805, WP_001918131.1, 1159019.3.845_17.peg, 1159019.3.174_21.peg, HMPREF1391_RS06565, WP_001918428.1, HMPREF1391_RS05270, WP_001158608.1, WP_000557660.1, 1159019.3.1087.peg, 1159019.3.959_9.peg, 1159019.3.961.peg

Subsystem: Lysine metabolism